One subsystem of SRR9206305.asm1 (Gibbons-Lab/2021_microbiome_course_data), a genome-scale metabolic model of an organism or community that the file does not name: 10 reactions and 7 genes.
The model file names no subsystems; reactions are grouped by the subsystem or pathway that their identifiers have in BiGG, VMH, KEGG or MetaCyc, so a group may be only a fragment of its pathway.

reaction | equation | compartment | EC | gene rule | PMID
L-arginine transport via ABC system | L-Arginine [extracellular space] + ATP [cytosol] + H2O [cytosol] -> ADP [cytosol] + L-Arginine [cytosol] + H+ [cytosol] + Phosphate [cytosol] | several | 3.6.3.21 | k141_130_83 or k141_16_36 or k141_18_23 or k141_24_19 | -
L-asparagine transport via ABC system | L-Asparagine [extracellular space] + ATP [cytosol] + H2O [cytosol] -> ADP [cytosol] + L-Asparagine [cytosol] + H+ [cytosol] + Phosphate [cytosol] | several | - | k141_130_83 or k141_18_23 or k141_24_19 | -
Glycine transport via ABC system | ATP [cytosol] + Glycine [extracellular space] + H2O [cytosol] -> ADP [cytosol] + Glycine [cytosol] + H+ [cytosol] + Phosphate [cytosol] | several | - | k141_130_83 or k141_18_23 or k141_24_19 | -
L-lysine transport via ABC system | ATP [cytosol] + H2O [cytosol] + L-Lysine [extracellular space] -> ADP [cytosol] + H+ [cytosol] + L-Lysine [cytosol] + Phosphate [cytosol] | several | 3.6.3.21 | k141_130_83 or k141_18_23 or k141_24_19 | -
NAabc | ATP [cytosol] + H2O [cytosol] + Sodium [extracellular space] -> ADP [cytosol] + H+ [cytosol] + Sodium [cytosol] + Phosphate [cytosol] | several | - | k141_249_10 or k141_263_49 | -
PHEabc | ATP [cytosol] + H2O [cytosol] + L-Phenylalanine [extracellular space] -> ADP [cytosol] + H+ [cytosol] + L-Phenylalanine [cytosol] + Phosphate [cytosol] | several | - | k141_130_83 or k141_18_23 or k141_24_19 | -
L-serine transport via ABC system | ATP [cytosol] + H2O [cytosol] + L-Serine [extracellular space] -> ADP [cytosol] + H+ [cytosol] + Phosphate [cytosol] + L-Serine [cytosol] | several | - | k141_130_83 or k141_18_23 or k141_24_19 | -
L-threonine transport via ABC system | ATP [cytosol] + H2O [cytosol] + L-Threonine [extracellular space] -> ADP [cytosol] + H+ [cytosol] + Phosphate [cytosol] + L-Threonine [cytosol] | several | - | k141_130_83 or k141_17_6 or k141_18_23 or k141_24_19 | -
TRPabc | ATP [cytosol] + H2O [cytosol] + L-Tryptophan [extracellular space] -> ADP [cytosol] + H+ [cytosol] + Phosphate [cytosol] + L-Tryptophan [cytosol] | several | - | k141_130_83 or k141_18_23 or k141_24_19 | -
TYRabc | ATP [cytosol] + H2O [cytosol] + L-Tyrosine [extracellular space] -> ADP [cytosol] + H+ [cytosol] + Phosphate [cytosol] + L-Tyrosine [cytosol] | several | - | k141_130_83 or k141_18_23 or k141_24_19 | -

Subsystem: ATP-driven transport